A KEGG organism pathway
Organism: Rhodococcus erythropolis PR4 (Prokaryotes > Bacteria > Actinomycetota > Rhodococcus)
Projected from a reference pathway through KEGG orthologs, so not all of it need apply to this organism.

## Reaction sequence 1 (genes listed for only part of it)
(1) Phenylacetic acid => Phenylacetyl-CoA. ATP + Phenylacetic acid + CoA <=> AMP + Diphosphate + Phenylacetyl-CoA (R02539, EC 6.2.1.30). Catalysed by phenylacetate-CoA ligase: paaF (RER_55450).
(2) Phenylacetyl-CoA => 2-(1,2-Epoxy-1,2-dihydrophenyl)acetyl-CoA. Phenylacetyl-CoA + Oxygen + NADPH + H+ <=> 2-(1,2-Epoxy-1,2-dihydrophenyl)acetyl-CoA + H2O + NADP+ (R09838, EC 1.14.13.149). Catalysed by ring-1,2-phenylacetyl-CoA epoxidase subunit PaaA: paaG (RER_55500); ring-1,2-phenylacetyl-CoA epoxidase subunit PaaB: paaH (RER_55490); ring-1,2-phenylacetyl-CoA epoxidase subunit PaaC: paaI (RER_55480); ring-1,2-phenylacetyl-CoA epoxidase subunit PaaD: paaJ (RER_55470); ring-1,2-phenylacetyl-CoA epoxidase subunit PaaE: paaK (RER_55460).
(3) 2-(1,2-Epoxy-1,2-dihydrophenyl)acetyl-CoA <=> 2-Oxepin-2(3H)-ylideneacetyl-CoA (R09837, EC 5.3.3.18). Catalysed by 2-(1,2-epoxy-1,2-dihydrophenyl)acetyl-CoA isomerase: RER_24210, RER_48940, paaB (RER_55510).
(4) 2-Oxepin-2(3H)-ylideneacetyl-CoA => 3-Oxo-5,6-dehydrosuberyl-CoA semialdehyde. 2-Oxepin-2(3H)-ylideneacetyl-CoA + H2O <=> 3-Oxo-5,6-dehydrosuberyl-CoA semialdehyde (R09836, EC 3.3.2.12). Catalysed by oxepin-CoA hydrolase / 3-oxo-5,6-dehydrosuberyl-CoA semialdehyde dehydrogenase: paaN (RER_55550).
(5) 3-Oxo-5,6-dehydrosuberyl-CoA semialdehyde => 3-Oxo-5,6-dehydrosuberyl-CoA. 3-Oxo-5,6-dehydrosuberyl-CoA semialdehyde + NADP+ + H2O <=> 3-Oxo-5,6-dehydrosuberyl-CoA + NADPH + H+ (R09820, EC 1.2.1.91). Catalysed by oxepin-CoA hydrolase / 3-oxo-5,6-dehydrosuberyl-CoA semialdehyde dehydrogenase: paaN.
(6) 3-Oxo-5,6-dehydrosuberyl-CoA => 5-Carboxy-2-pentenoyl-CoA. 3-Oxo-5,6-dehydrosuberyl-CoA + CoA <=> 5-Carboxy-2-pentenoyl-CoA + Acetyl-CoA (R09839, EC 2.3.1.223). Catalysed by 2-(1,2-epoxy-1,2-dihydrophenyl)acetyl-CoA isomerase: RER_24210, RER_48940, paaB.
(7) 5-Carboxy-2-pentenoyl-CoA => (3S)-3-Hydroxyadipyl-CoA. 5-Carboxy-2-pentenoyl-CoA + H2O <=> (3S)-3-Hydroxyadipyl-CoA (R06942, EC 4.2.1.17). Catalysed by enoyl-CoA hydratase: RER_23640, echA (RER_39510).
(8) (3S)-3-Hydroxyadipyl-CoA => 3-Oxoadipyl-CoA. (3S)-3-Hydroxyadipyl-CoA + NAD+ <=> 3-Oxoadipyl-CoA + NADH + H+ (R06941, EC 1.1.1.157, 1.1.1.35). Catalysed by 3-hydroxyacyl-CoA dehydrogenase: hbd (RER_56680); 3-hydroxybutyryl-CoA dehydrogenase: hbd (RER_15750), hbd (RER_50070), paaC (RER_55520), hbd (RER_56680).
(9) 3-Oxoadipyl-CoA => Succinyl-CoA. Reaction R00829. No gene is listed for this step.

## Reaction sequence 2 (genes listed for only part of it)
(1) trans-Cinnamate => cis-3-(3-Carboxyethenyl)-3,5-cyclohexadiene-1,2-diol. trans-Cinnamate + Oxygen + NADH + H+ <=> cis-3-(3-Carboxyethenyl)-3,5-cyclohexadiene-1,2-diol + NAD+ (R06783, EC 1.14.12.19). Catalysed by 3-phenylpropionate/trans-cinnamate dioxygenase ferredoxin reductase component: rubB (RER_07490), RER_38220, RER_pREL1-02610, RER_pREL1-02840.
(2) cis-3-(3-Carboxyethenyl)-3,5-cyclohexadiene-1,2-diol => trans-2,3-Dihydroxycinnamate. Reaction R06785. No gene is listed for this step.
(3) From the substrate of step 1: trans-Cinnamate => trans-3-Hydroxycinnamate. Reaction R06781. No gene is listed for this step.
(4) trans-3-Hydroxycinnamate => trans-2,3-Dihydroxycinnamate. trans-3-Hydroxycinnamate + Oxygen + NADH + H+ <=> trans-2,3-Dihydroxycinnamate + H2O + NAD+ (R06787, EC 1.14.13.127). Catalysed by 3-(3-hydroxy-phenyl)propionate hydroxylase: RER_39300.
(5) trans-2,3-Dihydroxycinnamate => 2-Hydroxy-6-ketononatrienedioate. Reaction R06788. No gene is listed for this step.
(6) 2-Hydroxy-6-ketononatrienedioate => 2-Hydroxy-2,4-pentadienoate. Reaction R06789. No gene is listed for this step.
(7) 2-Hydroxy-2,4-pentadienoate => 4-Hydroxy-2-oxopentanoate. 2-Hydroxy-2,4-pentadienoate + H2O <=> 4-Hydroxy-2-oxopentanoate (R02601, EC 4.2.1.80). Catalysed by 2-keto-4-pentenoate hydratase: RER_07390, RER_57560.
(8) 4-Hydroxy-2-oxopentanoate => Acetaldehyde. Acetaldehyde + Pyruvate <=> 4-Hydroxy-2-oxopentanoate (R00750, EC 4.1.3.39). Catalysed by 4-hydroxy 2-oxovalerate aldolase: RER_07410, RER_57580.
(9) Acetaldehyde <=> Acetyl-CoA. Acetaldehyde + CoA + NAD+ <=> Acetyl-CoA + NADH + H+ (R00228, EC 1.2.1.10). Catalysed by acetaldehyde dehydrogenase: RER_07400, RER_57570.

## Further reactions
- 3-(3-Hydroxyphenyl)propanoic acid => 3-(2,3-Dihydroxyphenyl)propanoate. 3-(3-Hydroxyphenyl)propanoic acid + Oxygen + NADH + H+ <=> 3-(2,3-Dihydroxyphenyl)propanoate + H2O + NAD+ (R06786, EC 1.14.13.127). Catalysed by 3-(3-hydroxy-phenyl)propionate hydroxylase: RER_39300.
- Phenylpropanoate => cis-3-(Carboxy-ethyl)-3,5-cyclo-hexadiene-1,2-diol. Phenylpropanoate + Oxygen + NADH + H+ <=> cis-3-(Carboxy-ethyl)-3,5-cyclo-hexadiene-1,2-diol + NAD+ (R06782, EC 1.14.12.19). Catalysed by 3-phenylpropionate/trans-cinnamate dioxygenase ferredoxin reductase component: rubB, RER_38220, RER_pREL1-02610, RER_pREL1-02840.
- Phenylacetyl-CoA => Phenylacetic acid. Phenylacetyl-CoA + H2O <=> Phenylacetic acid + CoA (R09840, EC 3.1.2.-). Catalysed by acyl-CoA thioesterase: paaD (RER_55570).
- Phenylpyruvate <=> L-Phenylalanine. L-Phenylalanine + 2-Oxoglutarate <=> Phenylpyruvate + L-Glutamate (R00694, EC 2.6.1.1, 2.6.1.9). Catalysed by aspartate aminotransferase: RER_03070; histidinol-phosphate aminotransferase: aroT (RER_03130), hisC (RER_34510), RER_36610, RER_51310.
- D-Phenylalanine => Phenylpyruvate. D-Phenylalanine + H2O + Quinone <=> Phenylpyruvate + Ammonia + Hydroquinone (R01374, EC 1.4.5.1). Catalysed by D-amino-acid dehydrogenase: RER_15220.
- Phenylpyruvate => 2-Hydroxyphenylacetate. Phenylpyruvate + Oxygen <=> 2-Hydroxyphenylacetate + CO2 (R01372, EC 1.13.11.27). Catalysed by 4-hydroxyphenylpyruvate dioxygenase: hpd (RER_50610).
- Phenylacetaldehyde <=> Phenylacetic acid. Phenylacetaldehyde + NAD+ + H2O <=> Phenylacetic acid + NADH + H+ (R02536, EC 1.2.1.39). Catalysed by phenylacetaldehyde dehydrogenase: RER_08450, RER_18200.
- 2-Phenylacetamide => Phenylacetic acid. 2-Phenylacetamide + H2O <=> Phenylacetic acid + Ammonia (R02540, EC 3.5.1.4). Catalysed by amidase: RER_01470, amiE (RER_04920), RER_37290, RER_38670, RER_42510, RER_50000, RER_57110, RER_57950, RER_58950, amdA (RER_59230).
- L-Phenylalanine => 2-Phenylacetamide. L-Phenylalanine + Oxygen <=> 2-Phenylacetamide + CO2 (R00698, EC 1.11.1.21). Catalysed by catalase-peroxidase: katG (RER_12250).
- Phenethylamine <=> Phenylacetaldehyde. Phenethylamine + Oxygen + H2O <=> Phenylacetaldehyde + Ammonia + Hydrogen peroxide (R02613, EC 1.4.3.4). Catalysed by monoamine oxidase: lao (RER_12600).
- Phenylethyl alcohol <=> Phenylacetaldehyde. Phenylethyl alcohol + NAD+ <=> Phenylacetaldehyde + NADH + H+ (R02611, EC 1.1.1.90). Catalysed by aryl-alcohol dehydrogenase: adhA (RER_07910), adhB (RER_47820).

The pathway described above: Phenylalanine metabolism - Rhodococcus erythropolis PR4
KEGG pathway rer00360
Class: Metabolism > Amino acid metabolism
